Threonine degradation in Shigella dysenteriae M131649
Subsystem of Shigella dysenteriae M131649 SEED model (ModelSEED/ProjectNotebooks), a genome-scale metabolic model of Shigella dysenteriae M131649. It holds 3 reactions and 3 genes.

1. L-Threonine acetaldehyde-lyase (rxn00541), EC 4.1.2.5
   L-Threonine ⇌ Glycine + Acetaldehyde  (cytosol)
   Genes: peg.327

2. Succinyl-CoA:glycine C-succinyl-transferase(decarboxylating) (rxn00274), EC 2.3.1.29
   Acetyl-CoA + Glycine ⇌ CoA + L-2-Amino-acetoacetate  (cytosol)
   Genes: peg.5580

3. L-Threonine:NAD+ oxidoreductase (rxn01068), EC 1.1.1.103
   NAD + L-Threonine ⇌ NADH + H+ + L-2-Amino-acetoacetate  (cytosol)
   Genes: peg.5579